Cardiolipin Biosynthesis CL(14:0/24:0/24:0/25:0) (SMP0221546)

Organism: Homo sapiens
Category: Metabolite Pathway / Metabolic

Summary
Cardiolipin (CL) is an important component of the inner mitochondrial membrane where it constitutes about 20% of the total lipid composition. It is essential for the optimal function of numerous enzymes that are involved in mitochondrial energy metabolism (Wikipedia). Cardiolipin biosynthesis occurs mainly in the mitochondria, but there also exists an alternative synthesis route for CDP-diacylglycerol that takes place in the endoplasmic reticulum. This second route may supplement this pathway. All membrane-localized enzymes are coloured dark green in the image. First, dihydroxyacetone phosphate (or glycerone phosphate) from glycolysis is used by the cytosolic enzyme glycerol-3-phosphate dehydrogenase [NAD(+)] to synthesize sn-glycerol 3-phosphate. Second, the mitochondrial outer membrane enzyme glycerol-3-phosphate acyltransferase esterifies an acyl-group to the sn-1 position of sn-glycerol 3-phosphate to form 1-acyl-sn-glycerol 3-phosphate (lysophosphatidic acid or LPA). Third, the enzyme 1-acyl-sn-glycerol-3-phosphate acyltransferase converts LPA into phosphatidic acid (PA or 1,2-diacyl-sn-glycerol 3-phosphate) by esterifying an acyl-group to the sn-2 position of the glycerol backbone. PA is then transferred to the inner mitochondrial membrane to continue cardiolipin synthesis. Fourth, magnesium-dependent phosphatidate cytidylyltransferase catalyzes the conversion of PA into CDP-diacylglycerol. Fifth, CDP-diacylglycerol--glycerol-3-phosphate 3-phosphatidyltransferase synthesizes phosphatidylglycerophosphate (PGP). Sixth, phosphatidylglycerophosphatase and protein-tyrosine phosphatase dephosphorylates PGP to form phosphatidylglycerol (PG). Last, cardiolipin synthase catalyzes the synthesis of cardiolipin by transferring a phosphatidyl group from a second CDP-diacylglycerol to PG. It requires a divalent metal cation cofactor.

Reactions among these elements
1. Dihydroxyacetone phosphate + NADH => Glycerol 3-phosphate + NAD; catalysed by Glycerol-3-phosphate dehydrogenase [NAD(+)], cytoplasmic (GPD1)
2. CDP-DG(14:0/18:1(9Z)) + Glycerol 3-phosphate => PGP(14:0/18:1(9Z)) + Cytidine monophosphate; catalysed by CDP-diacylglycerol--glycerol-3-phosphate 3-phosphatidyltransferase, mitochondrial
3. Tetradecanoyl-CoA  + Glycerol 3-phosphate => Coenzyme A + LysoPA(14:0/0:0); catalysed by Glycerol-3-phosphate acyltransferase (GPAM), glycerol-3-phosphate acyltransferase
4. LysoPA(14:0/0:0) + Oleoyl-CoA => Coenzyme A + PA(14:0/18:1(9Z)); catalysed by 1-Acyl-sn-glycerol-3-phosphate acyltransferase epsilon

Proteins
Glycerol-3-phosphate dehydrogenase [NAD(+)], cytoplasmic (GPD1, P21695); 1-Acyl-sn-glycerol-3-phosphate acyltransferase epsilon (AGPAT5, Q9NUQ2); Phosphatidate cytidylyltransferase 2 (CDS2, O95674); CDP-diacylglycerol--glycerol-3-phosphate 3-phosphatidyltransferase, mitochondrial (PGS1, Q32NB8); Phosphatidylglycerophosphatase and protein-tyrosine phosphatase 1 (PTPMT1, Q8WUK0); Cardiolipin synthase (CRLS1, Q9UJA2); Glycerol-3-phosphate acyltransferase

Genes in the diagram
GPAM

Metabolites
CDP-DG(14:0/18:1(9Z)); Coenzyme A; Cytidine monophosphate; Cytidine triphosphate; Dihydroxyacetone phosphate; Glycerol 3-phosphate; Hydrogen Ion; LysoPA(14:0/0:0); NAD; NADH; Oleoyl-CoA; PA(14:0/18:1(9Z)); PG(16:0/16:0); PGP(14:0/18:1(9Z)); Phosphate; Pyrophosphate; Tetradecanoyl-CoA ; Water

References
PMID 16678169, PMID 21173190, PMID 22409430, PMID 16460752, PMID 24549054, PMID 7772607, PMID 14702039, PMID 17974005